One subsystem of Path2Models BMID000000142194, a genome-scale metabolic model of Methylophaga sp. (strain JAM1): 2 reactions and 2 genes.
The model assigns no subsystems; reactions are grouped by the KEGG pathway of their KEGG reaction, so a group may be only a fragment of its pathway. Arrows are two-way because the pipeline did not curate directions.

1. UDP-glucose:NAD+ 6-oxidoreductase, EC 1.1.1.22
   H2O + UDP-D-glucose(2-) + 2 NAD(+) ⇌ 3 H(+) + 2 NADH(2-) + UDP-alpha-D-glucuronate(3-)  (intracellular)
   Genes: Q7A_1084

2. R07671, EC 2.7.1.69
   ascorbate + Protein N(pi)-phospho-L-histidine ⇌ Protein histidine + L-ascorbate-6-phosphate  (intracellular)
   Genes: Q7A_2520

Genes: Q7A_1084, Q7A_2520

Subsystem: Ascorbate and aldarate metabolism